Model Exported from COBRA Toolbox (emilpaulitz/PCM): starch synthesis
Organism: an organism or community that the file does not name
5 reactions and 9 genes.

1. Phosphoglucomutase (PGM_h), EC 5.4.2.2
   beta-D-glucose 6-phosphate <-> Glucose 1-phosphate  (chloroplast)
   Genes: ATIshikawa_5G50500
   KEGG R08639; MetaNetX MNXR145962

2. G1P adenylyltransferase (AGPase_h), EC 2.7.7.27
   Adenosine 5-triphosphate + H+, proton + Glucose 1-phosphate -> Diphosphate, Pyrophosphate + ADP-Glucose  (chloroplast)
   Genes: (ATIshikawa_1G14550 and ATIshikawa_2G21640) or (ATIshikawa_1G14550 and ATIshikawa_5G26780) or (ATIshikawa_2G21640 and ATIshikawa_5G47250) or (ATIshikawa_5G26780 and ATIshikawa_5G47250) or (ATIshikawa_1G14550 and At1g27680) or (ATIshikawa_5G47250 and At1g27680)
   Rhea 12120, 12121; KEGG R00948; MetaNetX MNXR145051

3. starch synthase (StS_h1), EC 2.4.1.21
   H2O, water + ADP-Glucose -> Adenosine 5-diphosphate + H+, proton + Starch, X+1 glucose units  (chloroplast)
   Genes: ATIshikawa_3G10200 or ATIshikawa_4G25850 or ATIshikawa_5G30990
   KEGG R06049

4. starch synthase (StS_h2), EC 2.4.1.21
   ADP-Glucose + Starch, X+1 glucose units -> Adenosine 5-diphosphate + H+, proton + Starch, X+2 glucose units  (chloroplast)
   Genes: ATIshikawa_3G10200 or ATIshikawa_4G25850 or ATIshikawa_5G30990
   KEGG R06049

5. starch synthase (StS_h3), EC 2.4.1.21
   ADP-Glucose + Starch, X+2 glucose units -> Adenosine 5-diphosphate + H+, proton + Starch, X+3 glucose units  (chloroplast)
   Genes: ATIshikawa_3G10200 or ATIshikawa_4G25850 or ATIshikawa_5G30990
   KEGG R06049

Genes: ATIshikawa_5G50500, ATIshikawa_1G14550, ATIshikawa_2G21640, ATIshikawa_5G26780, ATIshikawa_5G47250, At1g27680, ATIshikawa_3G10200, ATIshikawa_4G25850, ATIshikawa_5G30990